One subsystem of Latilactobacillus_curvatus_ELA214060_testmultiplegenomes (TheMEMOLab/SalmonMicrobialGenomeAtlas_SMGA), a genome-scale metabolic model of Latilactobacillus curvatus: 3 reactions and 2 genes.

- 2-phosphonatoglycolate(3-) + Water → glycolate + hydrogenphosphate in the cytosol. Phosphoglycolate Phosphatase (EC 3.1.3.18), encoded by Latilactobacillus_curvatus_ELA214060__testmultiplegenomes.RAST.CDS.1077.
- 2-Hydroxy-3-oxopropanoate + proton + Nicotinamide adenine dinucleotide - reduced → D-glycerate + Nicotinamide adenine dinucleotide in the cytosol. tartronate semialdehyde reductase irreversible, encoded by Latilactobacillus_curvatus_ELA214060__testmultiplegenomes.RAST.CDS.1473.
- 2-Hydroxy-3-oxopropanoate + proton + Nicotinamide adenine dinucleotide phosphate - reduced ⇌ D-glycerate + Nicotinamide adenine dinucleotide phosphate in the cytosol. tartronate semialdehyde reductase, NADP, encoded by Latilactobacillus_curvatus_ELA214060__testmultiplegenomes.RAST.CDS.1473.

Genes: Latilactobacillus_curvatus_ELA214060__testmultiplegenomes.RAST.CDS.1077, Latilactobacillus_curvatus_ELA214060__testmultiplegenomes.RAST.CDS.1473

Subsystem: Glyoxylate and dicarboxylate metabolism